One subsystem of EMBL GEMs Lactobacillus parabrevis ATCC 53295 RODS DW, a genome-scale metabolic model of Lactobacillus parabrevis ATCC 53295 RODS DW: 44 reactions and 20 genes.
The model file names no subsystems; reactions are grouped by the subsystem or pathway that their identifiers have in BiGG, VMH, KEGG or MetaCyc, so a group may be only a fragment of its pathway.

- Acyl carrier protein + ATP + Hexadecenoate (n-C16:1) => AMP + Cis-hexadec-9-enoyl-[acyl-carrier protein] (n-C16:1) + Diphosphate in the cytosol. Acyl-[acyl-carrier-protein] synthetase  (n-C16:1), no gene assigned.
- Acyl carrier protein + ATP + Octadecenoate (n-C18:1) => AMP + Cis-octadec-11-enoyl-[acyl-carrier protein] (n-C18:1) + Diphosphate in the cytosol. Acyl-[acyl-carrier-protein] synthetase  (n-C18:1), no gene assigned.
- Acyl carrier protein + ATP + Octadecanoate (n-C18:0) => AMP + Octadecanoyl-ACP (n-C18:0ACP) + Diphosphate in the cytosol. Acyl-[acyl-carrier-protein] synthetase  (n-C18:0) (EC 6.2.1.20), no gene assigned.
- Acyl carrier protein + ATP + Dodecanoate (n-C12:0) => AMP + Dodecanoyl-ACP (n-C12:0ACP) + Diphosphate in the cytosol. Acyl-[acyl-carrier-protein] synthetase  (n-C12:0) (EC 6.2.1.), no gene assigned.
- 2 D-Alanine + ATP <=> ADP + D-Alanyl-D-alanine + H+ + Phosphate in the cytosol. D-alanine-D-alanine ligase (reversible) (EC 6.3.2.4), encoded by ACEPSU_RS08690.
- D-Alanyl-D-alanine + ATP + UDP-N-acetylmuramoyl-L-alanyl-D-gamma-glutamyl-meso-2,6-diaminopimelate => ADP + H+ + Phosphate + UDP-N-acetylmuramoyl-L-alanyl-D-glutamyl-meso-2,6-diaminopimeloyl-D-alanyl-D-alanine in the cytosol. UDP-N-acetylmuramoyl-L-alanyl-D-glutamyl-meso-2,6-diaminopimeloyl-D-alanyl-D-alanine synthetase (EC 6.3.2.10), encoded by WP_020090213.1.
- Undecaprenyl phosphate + UDP-N-acetylmuramoyl-L-alanyl-D-glutamyl-meso-2,6-diaminopimeloyl-D-alanyl-D-alanine => Undecaprenyl-diphospho-N-acetylmuramoyl-L-alanyl-D-glutamyl-meso-2,6-diaminopimeloyl-D-alanyl-D-alanine + UMP in the cytosol. Phospho-N-acetylmuramoyl-pentapeptide-transferase (meso-2,6-diaminopimelate) (EC 2.7.8.13), encoded by WP_033388650.1.
- UDP-N-acetyl-D-glucosamine + Undecaprenyl-diphospho-N-acetylmuramoyl-L-alanyl-D-glutamyl-meso-2,6-diaminopimeloyl-D-alanyl-D-alanine => H+ + Undecaprenyl-diphospho-N-acetylmuramoyl-(N-acetylglucosamine)-L-ala-D-glu-meso-2,6-diaminopimeloyl-D-ala-D-ala + UDP in the cytosol. UDP-N-acetylglucosamine-N-acetylmuramyl-(pentapeptide)pyrophosphoryl-undecaprenol N-acetylglucosamine transferase (EC 2.4.1.227), encoded by WP_020088814.1.
- Undecaprenyl-diphospho-N-acetylmuramoyl-(N-acetylglucosamine)-L-ala-D-glu-meso-2,6-diaminopimeloyl-D-ala-D-ala [cytosol] <=> Undecaprenyl-diphospho-N-acetylmuramoyl-(N-acetylglucosamine)-L-ala-D-glu-meso-2,6-diaminopimeloyl-D-ala-D-ala [extracellular space]. PBP substrate translocator, no gene assigned.
- Two linked disacharide pentapeptide murein units (uncrosslinked, middle of chain) + Undecaprenyl-diphospho-N-acetylmuramoyl-(N-acetylglucosamine)-L-ala-D-glu-meso-2,6-diaminopimeloyl-D-ala-D-ala => H+ + Three linked disacharide pentapeptide murein units (uncrosslinked, middle of chain) + Undecaprenyl diphosphate in the extracellular space. Murein polymerizing transglycosylase 2 (three linked units), encoded by WP_020089243.1.
- Three linked disacharide pentapeptide murein units (uncrosslinked, middle of chain) => 2 D-Alanine + Three disacharide linked murein units (pentapeptide crosslinked tetrapeptide (A2pm->D-ala) tetrapeptide corsslinked tetrapeptide (A2pm->D-ala)) (middle of chain) in the extracellular space. Murein crosslinking transpeptidase 1A:(A2pm->D-ala) (periplasm), encoded by WP_020089243.1.
- H2O + Three disacharide linked murein units (pentapeptide crosslinked tetrapeptide (A2pm->D-ala) tetrapeptide corsslinked tetrapeptide (A2pm->D-ala)) (middle of chain) => D-Alanine + Three disacharide linked murein units (tetrapeptide crosslinked tetrapeptide (A2pm->D-ala) & tetrapeptide corsslinked tetrapeptide (A2pm->D-ala)) (middle of chain) in the extracellular space. Murein D,D-carboxypeptidase (murein5px4px4p) (periplasm) (EC 3.4.16.4), encoded by WP_020088460.1.
- H2O + Undecaprenyl diphosphate => H+ + Phosphate + Undecaprenyl phosphate in the extracellular space. Undecaprenyl-diphosphatase (periplasm), encoded by WP_020090481.1.
- 2 Undecaprenyl-diphospho-N-acetylmuramoyl-(N-acetylglucosamine)-L-ala-D-glu-meso-2,6-diaminopimeloyl-D-ala-D-ala => 2 H+ + Two linked disacharide pentapeptide murein units (uncrosslinked, middle of chain) + 2 Undecaprenyl diphosphate in the extracellular space. Murein polymerizing transglycosylase, encoded by WP_020089243.1.
- Two linked disacharide pentapeptide murein units (uncrosslinked, middle of chain) => D-Alanine + Two disacharide linked murein units, pentapeptide crosslinked tetrapeptide (A2pm->D-ala) (middle of chain) in the extracellular space. Murein crosslinking transpeptidase 1A:(A2pm->D-ala) (periplasm), encoded by WP_020089243.1.
- H2O + Two disacharide linked murein units, pentapeptide crosslinked tetrapeptide (A2pm->D-ala) (middle of chain) => D-Alanine + Two disacharide linked murein units, tetrapeptide corsslinked tetrapeptide (A2pm->D-ala) (middle of chain) in the extracellular space. Murein D,D-carboxypeptidase (murein5px4p) (periplasm) (EC 3.4.16.4), encoded by WP_020088460.1.
- Two linked disacharide pentapeptide murein units (uncrosslinked, middle of chain) => D-Alanyl-D-alanine + Two disacharide linked murein units, pentapeptide corsslinked tripeptide (A2pm->A2pm) (middle of chain) in the extracellular space. Murein crosslinking transpeptidase 1B:(A2pm->A2pm) (periplasm), encoded by WP_020089243.1.
- H2O + Two linked disacharide pentapeptide murein units (uncrosslinked, middle of chain) => D-Alanine + Two linked disacharide pentapeptide and tetrapeptide murein units (uncrosslinked, middle of chain) in the extracellular space. Murein D,D-carboxypeptidase (murein5p5p) (periplasm) (EC 3.4.16.4), encoded by WP_020088460.1.
- H2O + Two linked disacharide pentapeptide and tetrapeptide murein units (uncrosslinked, middle of chain) => D-Alanine + Two linked disacharide tetrapeptide murein units (uncrosslinked, middle of chain) in the extracellular space. Murein D,D-carboxypeptidase (murein5p4p) (periplasm) (EC 3.4.16.4), encoded by WP_020088460.1.
- Ethanolamine => Acetaldehyde + Ammonium in the cytosol. Ethanolamine ammonia-lyase (EC 4.3.1.7), no gene assigned.
- ATP [cytosol] + Coenzyme A [cytosol] + H+ [periplasm] + Tetradecanoate (n-C14:0) [periplasm] => AMP [cytosol] + H+ [cytosol] + Diphosphate [cytosol] + Tetradecanoyl-CoA (n-C14:0CoA) [cytosol]. Fatty-acid-CoA ligase (tetradecanoate transport via vectoral Co-A coupling), no gene assigned.
- H2O + Tetradecanoyl-CoA (n-C14:0CoA) => Coenzyme A + H+ + Tetradecanoate (n-C14:0) in the cytosol. Fatty-acid-CoA thioesterase (tetradecanoate) (EC 3.1.2.2), encoded by WP_020088852.1.
- Acyl carrier protein + ATP + Tetradecanoate (n-C14:0) => AMP + Myristoyl-ACP (n-C14:0ACP) + Diphosphate in the cytosol. Acyl-[acyl-carrier-protein] synthetase (n-C14:0) (EC 6.2.1.20), no gene assigned.
- ATP [cytosol] + Coenzyme A [cytosol] + H+ [periplasm] + Tetradecenoate (n-C14:1) [periplasm] => AMP [cytosol] + H+ [cytosol] + Diphosphate [cytosol] + Tetradecenoyl-CoA (n-C14:1CoA) [cytosol]. Fatty-acid-CoA ligase (tetradecenoate transport via vectoral Co-A coupling), no gene assigned.
- H2O + Tetradecenoyl-CoA (n-C14:1CoA) => Coenzyme A + H+ + Tetradecenoate (n-C14:1) in the cytosol. Fatty-acid-CoA thioesterase (tetradecenoate), no gene assigned.
- Acyl carrier protein + ATP + Tetradecenoate (n-C14:1) => AMP + Diphosphate + Cis-tetradec-7-enoyl-[acyl-carrier protein] (n-C14:1) in the cytosol. Acyl-[acyl-carrier-protein] synthetase  (n-C14:1) (EC 6.2.1.20), no gene assigned.
- ATP [cytosol] + Coenzyme A [cytosol] + H+ [periplasm] + Hexadecanoate (n-C16:0) [periplasm] => AMP [cytosol] + H+ [cytosol] + Palmitoyl-CoA (n-C16:0CoA) [cytosol] + Diphosphate [cytosol]. Fatty-acid-CoA ligase (hexadecanoate transport via vectoral Co-A coupling), no gene assigned.
- H2O + Palmitoyl-CoA (n-C16:0CoA) => Coenzyme A + H+ + Hexadecanoate (n-C16:0) in the cytosol. Fatty-acid-CoA thioesterase (hexadecanoate) (EC 3.1.2.22), encoded by WP_020088852.1.
- Acyl carrier protein + ATP + Hexadecanoate (n-C16:0) => AMP + Palmitoyl-ACP (n-C16:0ACP) + Diphosphate in the cytosol. Acyl-[acyl-carrier-protein] synthetase  (n-C16:0) (EC 6.2.1.20), no gene assigned.
- Acetyl-CoA + D-Glucosamine 1-phosphate => N-Acetyl-D-glucosamine 1-phosphate + Coenzyme A + H+ in the cytosol. Glucosamine-1-phosphate N-acetyltransferase (EC 2.3.1.157), encoded by WP_020089165.1.
- N-Acetyl-D-glucosamine 1-phosphate + H+ + UTP => Diphosphate + UDP-N-acetyl-D-glucosamine in the cytosol. UDP-N-acetylglucosamine diphosphorylase (EC 2.7.7.23), encoded by WP_020089165.1.
- Phosphoenolpyruvate + UDP-N-acetyl-D-glucosamine => Phosphate + UDP-N-acetyl-3-O-(1-carboxyvinyl)-D-glucosamine in the cytosol. UDP-N-acetylglucosamine 1-carboxyvinyltransferase (EC 2.5.1.7), encoded by WP_020088400.1 or WP_020089148.1.
- H+ + Nicotinamide adenine dinucleotide phosphate - reduced + UDP-N-acetyl-3-O-(1-carboxyvinyl)-D-glucosamine => Nicotinamide adenine dinucleotide phosphate + UDP-N-acetylmuramate in the cytosol. UDP-N-acetylenolpyruvoylglucosamine reductase (EC 1.3.1.98), encoded by WP_020088243.1.
- L-Alanine + ATP + UDP-N-acetylmuramate => ADP + H+ + Phosphate + UDP-N-acetylmuramoyl-L-alanine in the cytosol. UDP-N-acetylmuramoyl-L-alanine synthetase (EC 6.3.2.8), encoded by WP_020089717.1.
- ATP + D-Glutamate + UDP-N-acetylmuramoyl-L-alanine => ADP + H+ + Phosphate + UDP-N-acetylmuramoyl-L-alanyl-D-glutamate in the cytosol. UDP-N-acetylmuramoyl-L-alanyl-D-glutamate synthetase (EC 6.3.2.9), encoded by WP_020088815.1.
- Meso-2,6-Diaminoheptanedioate + ATP + UDP-N-acetylmuramoyl-L-alanyl-D-glutamate => ADP + H+ + Phosphate + UDP-N-acetylmuramoyl-L-alanyl-D-gamma-glutamyl-meso-2,6-diaminopimelate in the cytosol. UDP-N-acetylmuramoyl-L-alanyl-D-glutamyl-meso-2,6-diaminopimelate synthetase (EC 6.3.2.13), encoded by WP_020088888.1 or WP_020090412.1.
- D-Glucose 1-phosphate + H+ + UTP => Diphosphate + UDPglucose in the cytosol. UTP-glucose-1-phosphate uridylyltransferase (irreversible) (EC 2.7.7.9), encoded by galU.
- H2O + 2 Nicotinamide adenine dinucleotide + UDPglucose => 3 H+ + 2 Nicotinamide adenine dinucleotide - reduced + UDP-D-glucuronate in the cytosol. UDPglucose 6-dehydrogenase (EC 1.1.1.22), no gene assigned.
- D-Fructose 6-phosphate + L-Glutamine => D-Glucosamine 6-phosphate + L-Glutamate in the cytosol. Glutamine-fructose-6-phosphate transaminase (EC 2.6.1.16), encoded by glmS.
- D-Glucosamine 1-phosphate <=> D-Glucosamine 6-phosphate in the cytosol. Phosphoglucosamine mutase (EC 5.4.2.10), encoded by glmM.
- D-Glutamate <=> L-Glutamate in the cytosol. Glutamate racemase (EC 5.1.1.3), no gene assigned.
- H2O + Two linked disacharide pentapeptide and tripeptide murein units (uncrosslinked, middle of chain) => D-Alanine + Two linked disacharide tetrapeptide and tripeptide murein units (uncrosslinked, middle of chain) in the extracellular space. Murein D,D-carboxypeptidase (murein5p3p) (periplasm) (EC 3.4.16.4), encoded by WP_020088460.1.
- H2O + 1D-myo-Inositol 1-phosphate => Myo-Inositol + Phosphate in the cytosol. Myo-inositol 1-phosphatase (EC 3.1.3.25), encoded by ACEPSU_RS05905.
- H2O + Undecaprenyl diphosphate => H+ + Phosphate + Undecaprenyl phosphate in the cytosol. Undecaprenyl-diphosphatase, encoded by WP_020090481.1.

Genes: ACEPSU_RS08690, WP_020088852.1, WP_020089165.1, galU, glmS, WP_020089243.1, WP_020088460.1, ACEPSU_RS05905, WP_033388650.1, glmM, WP_020088888.1, WP_020090412.1, WP_020088400.1, WP_020089148.1, WP_020088814.1, WP_020088815.1, WP_020089717.1, WP_020088243.1, WP_020090481.1, WP_020090213.1

Subsystem: Cell Envelope Biosynthesis